AGORA2 Escherichia coli DEC1E: Xenobiotics metabolism
Organism: Escherichia coli DEC1E
35 reactions and 44 genes.

1. 2-Aryl-2-methylmalonate carboxy-lyase (AMMCL)
   2-Aryl-2-methylmalonate + H+ <=> 2-Arylpropionate + CO2  (cytosol)
   Genes: WP_001283481.1 or BF02_RS10535

2. alcophosphamide:NAD+ oxidoreductase (APOR)
   Aldophosphamide + H+ + NADH <=> Alcophosphamide + NAD+  (cytosol)
   Genes: BF02_RS04540 or WP_032163945.1 or BF02_RS02815 or BF02_RS00490 or WP_000645206.1 or WP_001058802.1 or WP_000737368.1 or WP_000234753.1 or BF02_RS15815 or BF02_RS16655 or BF02_RS21345 or BF02_RS19925

3. 2-carboxybenzaldehyde dehydrogenase (CBZALDDH)
   H2O + NAD+ + o-Formylbenzoic acid <=> 2 H+ + NADH + Phthalate  (cytosol)
   Genes: BF02_RS05330 or WP_001289165.1 or WP_000799949.1

4. Cyclohexylamine:oxygen oxidoreductase (deaminating) (CHAOR)
   Cyclohexylamine + H2O + O2 => Cyclohexanone + Hydrogen peroxide + Ammonium  (cytosol)
   Genes: BF02_RS09530 or WP_001094401.1

5. cis-3-Chloro-2-propene-1-ol:NAD+ oxidoreductase (CLPOR)
   cis-3-Chloro-2-propene-1-ol + NAD+ <=> cis-3-Chloroallyl aldehyde + H+ + NADH  (cytosol)
   Genes: WP_000234753.1 or WP_000737368.1 or WP_000645206.1 or WP_001058802.1 or BF02_RS02815 or WP_032163945.1 or BF02_RS04540 or BF02_RS00490 or BF02_RS21345 or BF02_RS19925 or BF02_RS15815 or BF02_RS16655

6. Cephalosporin-C acetylhdrolase (CSPRNAH)
   Cephalosporin C + H2O <=> Acetate + Deacetylcephalosporin C + H+  (cytosol)
   Genes: WP_001298606.1

7. Malonyl-CoA:3,4-dichloroaniline N-malonyltransferase (DCAMT)
   3,4-Dichloroaniline + Malonyl-CoA <=> N-(3,4-Dichlorophenyl)-malonamate + CoA  (cytosol)
   Genes: WP_000187875.1 or BF02_RS15885

8. Dichloromethane chloride-lyase (chloride-hydrolysing) (DCMTHCL)
   Dichloromethane + H2O <=> 2 Hydrochloric Acid + formaldehyde  (cytosol)
   Genes: BF02_RS06975 or WP_000281694.1 or BF02_RS03250

9. formaldehyde:NAD+ oxidoreductase (mycothiol-formylating) (FALDOR)
   formaldehyde + Mycothiol + NAD+ <=> H+ + NADH + S-Formylmycothiol  (cytosol)
   Genes: WP_001289165.1 or BF02_RS05330 or WP_000799949.1

10. 5,6-dihydro-5-fluorouracil amidohydrolase (DHFUAH)
   5,6-Dihydro-5-fluorouracil + H2O <=> alpha-Fluoro-beta-ureidopropionic acid + H+  (cytosol)
   Genes: BF02_RS01090

11. 5-deoxy-5-fluorocytidine aminohydrolase (DOFCAH)
   5-Deoxy-5-fluorocytidine + H2O + H+ <=> 5-Deoxy-5-fluorouridine + Ammonium  (cytosol)
   Genes: BF02_RS20455

12. N-Formimino-L-aspartate iminohydrolase (FASPIH)
   H2O + N-Formimino-L-aspartate <=> N-Formyl-L-aspartate + Ammonium  (cytosol)
   Genes: BF02_RS20520

13. ATP:5-fluorodeoxyuridine 5-phosphotransferase (FDOUPT)
   5-Fluorodeoxyuridine + ATP <=> 5-Fluorodeoxyuridine monophosphate + ADP  (cytosol)
   Genes: WP_001173653.1

14. ATP:5-fluorouridine 5-phosphotransferase (FUDNPT)
   5-Fluorouridine + ATP <=> 5-Fluorouridine monophosphate + ADP  (cytosol)
   Genes: BF02_RS08440 or WP_000808354.1

15. 5-fluorouridine monophosphate:diphosphate phospho-alpha-D-ribosyl-transferase (FUMNPRT)
   5-Fluorouracil + H+ + 5-Phospho-alpha-D-ribose 1-diphosphate <=> 5-Fluorouridine monophosphate + Diphosphate  (cytosol)
   Genes: WP_000334221.1 or BF02_RS10770

16. ATP:guanidinoethyyl-methyl-phosphate phosphotransferase (GEMPPT)
   ATP + Guanidinoethyl methyl phosphate <=> ADP + H+ + N-Phosphoguanidinoethyl methyl phosphate  (cytosol)
   Genes: WP_001296288.1 or BF02_RS09975

17. 3-(hydroxyamino)phenol hydroxymutase (HAPHM)
   3-Hydroxyaminophenol <=> Aminohydroquinone  (cytosol)
   Genes: WP_000710397.1

18. 4-Hydroxybenzoylformate carboxy-lyase (HBZLFCL)
   4-Hydroxybenzoylformate + H+ <=> 4-Hydroxybenzaldehyde (iJN746) + CO2  (cytosol)
   Genes: BF02_RS14160

19. Trichloroethanol:NAD+ Oxidoreductase (HMR_7038), EC 1.1.1.1
   Chloral Hydrate + H+ + NADH => Trichloroethanol + H2O + NAD+  (cytosol)
   Genes: WP_000737368.1 or WP_000234753.1 or BF02_RS00490 or BF02_RS04540 or WP_032163945.1 or BF02_RS02815 or WP_001058802.1 or WP_000645206.1 or BF02_RS19925 or BF02_RS21345 or BF02_RS16655 or BF02_RS15815

20. 4-Hydroxymethylsalicylaldehyde: NAD+ Oxidoreductase (HMSALDOR)
   2-Hydroxy-4-hydroxymethyl-benzaldehyde + H2O + NAD+ <=> 4-Hydroxymethylsalicylate + 2 H+ + NADH  (cytosol)
   Genes: BF02_RS05330 or WP_001289165.1 or WP_000799949.1

21. 1-Hydroxy-2-naphthaldehyde: NAD+ Oxidoreductase (HNALDOR)
   1-Hydroxy-2-naphthaldehyde + H2O + NAD+ <=> 1-Hydroxy-2-naphthoate + 2 H+ + NADH  (cytosol)
   Genes: WP_000799949.1 or BF02_RS05330 or WP_001289165.1

22. 2-hydroxy-6-oxocyclohexane-1-carbonyl-CoA hydrolase (decyclizing) (HOCHCCOAH)
   6-Oxo-2-hydroxycyclohexane-1-carboxyl-CoA + H2O <=> 3-Hydroxypimelyl-CoA + H+  (cytosol)
   Genes: BF02_RS11540 or WP_000419085.1 or BF02_RS21270

23. 4-hydroxy-5-phenyltetrahydro-1,3-oxazin-2-one:NAD+ oxidoreductase (HPTHOOR)
   4-Hydroxy-5-phenyltetrahydro-1,3-oxazin-2-one + NAD+ <=> 5-Phenyl-1,3-oxazinane-2,4-dione + H+ + NADH  (cytosol)
   Genes: WP_000737368.1 or WP_000234753.1 or BF02_RS00490 or WP_032163945.1 or BF02_RS04540 or BF02_RS02815 or WP_001058802.1 or WP_000645206.1 or BF02_RS19925 or BF02_RS21345 or BF02_RS16655 or BF02_RS15815

24. 3-Isopropylbut-3-enoyl-CoA thioesterase (IPBET)
   3-Isopropylbut-3-enoyl-CoA + H2O <=> 3-Isopropylbut-3-enoic acid + CoA + 2 H+  (cytosol)
   Genes: BF02_RS11540 or WP_000419085.1 or BF02_RS21270

25. 2-Ketocyclohexane-1-carboxyl-CoA Hydrolase (KCHCCOAH)
   2-Oxocyclohexane-1-carbonyl-CoA + H2O <=> 2 H+ + Pimeloyl-CoA  (cytosol)
   Genes: BF02_RS21270 or WP_000419085.1 or BF02_RS11540

26. ATP:5-methyldeoxycytidine-5-phosphate phosphotransferase (MDOCPPT)
   ATP + Deoxy-5-methylcytidylate <=> 5-Methyldeoxycytidine diphosphate + ADP  (cytosol)
   Genes: WP_000224573.1

27. 3-Methylsalicylaldehyde: NAD+ Oxidoreductase (MSALDOR)
   H2O + 2-Hydroxy-3-methylbenzaldehyde + NAD+ <=> 3-Methylsalicylate + 2 H+ + NADH  (cytosol)
   Genes: WP_000799949.1 or WP_001289165.1 or BF02_RS05330

28. 1-Naphthaldehyde: NAD+ Oxidoreductase (NPTHALDOR)
   1-Naphthaldehyde + H2O + NAD+ <=> alpha-Naphthoic acid + 2 H+ + NADH  (cytosol)
   Genes: WP_001289165.1 or BF02_RS05330 or WP_000799949.1

29. 2-Naphthaldehyde: NAD+ Oxidoreductase (NPTHLTOR)
   2-Naphthaldehyde + H2O + NAD+ <=> beta-Naphthoic acid + 2 H+ + NADH  (cytosol)
   Genes: WP_000799949.1 or BF02_RS05330 or WP_001289165.1

30. Penicillin hydrolase (PCNH)
   H2O + Penicillin <=> H+ + Penicilloic acid  (cytosol)
   Genes: BF02_RS01090

31. Penicillin G Hydrolase (PNCLNH)
   H2O + Penicillin G => Benzylpenicilloic acid + H+  (cytosol)
   Genes: BF02_RS01090

32. 2-phenyl-1,3-propanediol monocarbamate:NAD+ oxidoreductase (PPDMCOR)
   2-Phenyl-1,3-propanediol monocarbamate + NAD+ <=> 3-Carbamoyl-2-phenylpropionaldehyde + H+ + NADH  (cytosol)
   Genes: WP_032163945.1 or BF02_RS02815 or BF02_RS04540 or BF02_RS00490 or WP_000645206.1 or WP_001058802.1 or WP_000737368.1 or WP_000234753.1 or BF02_RS15815 or BF02_RS16655 or BF02_RS21345 or BF02_RS19925

33. trans-3-Chloro-2-propene-1-ol:NAD+ oxidoreductase (TCLPOR)
   NAD+ + trans-3-Chloro-2-propene-1-ol <=> H+ + NADH + trans-3-Chloroallyl aldehyde  (cytosol)
   Genes: BF02_RS16655 or BF02_RS15815 or BF02_RS19925 or BF02_RS21345 or BF02_RS00490 or BF02_RS04540 or WP_032163945.1 or BF02_RS02815 or WP_001058802.1 or WP_000645206.1 or WP_000737368.1 or WP_000234753.1

34. 6-thioinosine 5-monophosphate:NAD+ oxidoreductase (TIMNPOR)
   6-Thioinosine 5-monophosphate + H2O + NAD+ <=> 6-Thioxanthine 5-monophosphate + H+ + NADH  (cytosol)
   Genes: WP_001296289.1

35. ATP:viomycin O-phosphotransferase (VMCNPT)
   ATP + Viomycin <=> ADP + H+ + O-Phosphoviomycin  (cytosol)
   Genes: WP_000002899.1 or BF02_RS01885